One subsystem of AGORA2 Cutibacterium acnes HL027PA1, a genome-scale metabolic model of Cutibacterium acnes HL027PA1, version 2.01: 463 reactions and 117 genes (part 2 of 3).

156. transport of D-Glucuronate Deaminated Amiodarone Glucuronide (M14)
   Deaminated Amiodarone Glucuronide (M14) [extracellular space] -> Deaminated Amiodarone Glucuronide (M14) [cytosol]
   Genes: 765111.3.1459_58.peg

157. beta-glucuronidase reaction product export Deaminated Amiodarone (M5)
   Deaminated Amiodarone (M5) [cytosol] -> Deaminated Amiodarone (M5) [extracellular space]

158. D-Alanine Transport via Proton Symport
   D-alanine [extracellular space] + H+ [extracellular space] <-> D-alanine [cytosol] + H+ [cytosol]
   Genes: (HMPREF9609_RS10390 or HMPREF9609_RS04845 or HMPREF9609_RS00025 or HMPREF9609_RS04840) or HMPREF9609_RS10825 or (unknown gene and (HMPREF9609_RS10390 or HMPREF9609_RS04845 or HMPREF9609_RS00025 or HMPREF9609_RS04840))
   MetaNetX MNXR97135

159. transport of D-Glucuronate Diclofenac Acyl Glucuronide
   Diclofenac Acyl Glucuronide [extracellular space] -> Diclofenac Acyl Glucuronide [cytosol]
   Genes: 765111.3.1459_58.peg

160. beta-glucuronidase reaction product export Diclofenac
   Diclofenac [cytosol] -> Diclofenac [extracellular space]

161. transport of D-Glucuronate Di-N-Desethylamiodarone Glucuronide Conjugate (DDEA_Glc)
   Di-N-Desethylamiodarone Glucuronide Conjugate (DDEA_Glc) [extracellular space] -> Di-N-Desethylamiodarone Glucuronide Conjugate (DDEA_Glc) [cytosol]
   Genes: 765111.3.1459_58.peg

162. beta-glucuronidase reaction product export Di-N-Desethylamiodarone (DDEA)
   Di-N-Desethylamiodarone (DDEA) [cytosol] -> Di-N-Desethylamiodarone (DDEA) [extracellular space]

163. transport of D-Glucuronate Desmethylastemozole Glucuronide
   Desmethylastemozole Glucuronide [extracellular space] -> Desmethylastemozole Glucuronide [cytosol]
   Genes: 765111.3.1459_58.peg

164. beta-glucuronidase reaction product export Desmethylastemizole
   Desmethylastemizole [cytosol] -> Desmethylastemizole [extracellular space]

165. Gemcitabine (2,2-difluorodeoxycytidine) Purine nucleoside ABC transporter
   ATP [cytosol] + Gemcitabine [extracellular space] + H2O [cytosol] -> ADP [cytosol] + Gemcitabine [cytosol] + H+ [cytosol] + phosphate [cytosol]

166. 2,2-Difluorodeoxyuridine export
   2,2-Difluorodeoxyuridine [cytosol] -> 2,2-Difluorodeoxyuridine [extracellular space]

167. transport of D-Glucuronate Digoxin 16-Glucuronide
   Digoxin 16-Glucuronide [extracellular space] -> Digoxin 16-Glucuronide [cytosol]
   Genes: 765111.3.1459_58.peg

168. beta-glucuronidase reaction product export Digoxin
   Digoxin [cytosol] -> Digoxin [extracellular space]

169. transport of D-Glucuronate Deleobuvir Glucuronide
   Deleobuvir Glucuronide [extracellular space] -> Deleobuvir Glucuronide [cytosol]
   Genes: 765111.3.1459_58.peg

170. beta-glucuronidase reaction product export Deleobuvir
   Deleobuvir [cytosol] -> Deleobuvir [extracellular space]

171. beta-glucuronidase reaction product export 5-O-Desmethyl Donepezil
   5-O-Desmethyl Donepezil [cytosol] -> 5-O-Desmethyl Donepezil [extracellular space]

172. beta-glucuronidase reaction product export 6-O-Desmethyldonepezil
   6-O-Desmethyldonepezil [cytosol] -> 6-O-Desmethyldonepezil [extracellular space]

173. transport of D-Glucuronate Donepezil Metabolite M11
   Donepezil Metabolite M11 [extracellular space] -> Donepezil Metabolite M11 [cytosol]
   Genes: 765111.3.1459_58.peg

174. transport of D-Glucuronate Donepezil Metabolite M12
   Donepezil Metabolite M12 [extracellular space] -> Donepezil Metabolite M12 [cytosol]
   Genes: 765111.3.1459_58.peg

175. transport of D-Glucuronate Donepezil Metabolite M13
   Donepezil Metabolite M13 [extracellular space] -> Donepezil Metabolite M13 [cytosol]
   Genes: 765111.3.1459_58.peg

176. transport of D-Glucuronate Donepezil Metabolite M14
   Donepezil Metabolite M14 [extracellular space] -> Donepezil Metabolite M14 [cytosol]
   Genes: 765111.3.1459_58.peg

177. beta-glucuronidase reaction product export Donepezil Metabolite M9
   Donepezil Metabolite M9 [cytosol] -> Donepezil Metabolite M9 [extracellular space]

178. transport of D-Glucuronate Etravarine Dihydroxylated Glucuronide
   Etravarine Dihydroxylated Glucuronide [extracellular space] -> Etravarine Dihydroxylated Glucuronide [cytosol]
   Genes: 765111.3.1459_58.peg

179. beta-glucuronidase reaction product export Etravarine Dihydroxylated (M4  M5  M6)
   Etravarine Dihydroxylated (M4, M5, M6) [cytosol] -> Etravarine Dihydroxylated (M4, M5, M6) [extracellular space]

180. transport of D-Glucuronate Dihydroxyvoriconazole Glucuronide
   Dihydroxyvoriconazole Glucuronide [extracellular space] -> Dihydroxyvoriconazole Glucuronide [cytosol]
   Genes: 765111.3.1459_58.peg

181. beta-glucuronidase reaction product export Dihydroxyvoriconazole
   Dihydroxyvoriconazole [cytosol] -> Dihydroxyvoriconazole [extracellular space]

182. Deoxyribose transport via ABC system
   ATP [cytosol] + 2-deoxy-D-ribose [extracellular space] + H2O [cytosol] -> ADP [cytosol] + 2-deoxy-D-ribose [cytosol] + H+ [cytosol] + phosphate [cytosol]
   Genes: HMPREF9609_RS04415 and HMPREF9609_RS04430 and HMPREF9609_RS04425 and HMPREF9609_RS04435
   MetaNetX MNXR53371

183. d_Serine transport via proton symport
   H+ [extracellular space] + D-serine [extracellular space] <-> H+ [cytosol] + D-serine [cytosol]
   Genes: HMPREF9609_RS10390 or HMPREF9609_RS04840 or HMPREF9609_RS00025 or HMPREF9609_RS04845
   MetaNetX MNXR1803

184. transport of D-Glucuronate Dextrorphan O-Glucuronide
   Dextrorphan O-Glucuronide [extracellular space] -> Dextrorphan O-Glucuronide [cytosol]
   Genes: 765111.3.1459_58.peg

185. beta-glucuronidase reaction product export Dextrorphan
   Dextrorphan [cytosol] -> Dextrorphan [extracellular space]

186. D-Lactate Transport via Proton Symport
   H+ [extracellular space] + D-lactate [extracellular space] <-> H+ [cytosol] + D-lactate [cytosol]
   MetaNetX MNXR97838

187. transport of D-Glucuronate Efavirenz Glucuronide
   Efavirenz Glucuronide [extracellular space] -> Efavirenz Glucuronide [cytosol]
   Genes: 765111.3.1459_58.peg

188. beta-glucuronidase reaction product export Efavirenz
   Efavirenz [cytosol] -> Efavirenz [extracellular space]

189. transport of D-Glucuronate Eltrombopag Glucuronide (M2)
   Eltrombopag Glucuronide (M2) [extracellular space] -> Eltrombopag Glucuronide (M2) [cytosol]
   Genes: 765111.3.1459_58.peg

190. transport of D-Glucuronate Eltrombopag M3 (Glucuronide Conjugate)
   Eltrombopag M3 (Glucuronide Conjugate) [extracellular space] -> Eltrombopag M3 (Glucuronide Conjugate) [cytosol]
   Genes: 765111.3.1459_58.peg

191. transport of D-Glucuronate Eltrombopag M4 (Glucuronide Conjugate)
   Eltrombopag M4 (Glucuronide Conjugate) [extracellular space] -> Eltrombopag M4 (Glucuronide Conjugate) [cytosol]
   Genes: 765111.3.1459_58.peg

192. beta-glucuronidase reaction product export Eltrombopag
   Eltrombopag [cytosol] -> Eltrombopag [extracellular space]

193. beta-glucuronidase reaction product export estradiol
   Estradiol c [cytosol] -> Estradiol c [extracellular space]

194. Transport of estradiol-17-glucuronide
   17beta-estradiol 3-glucosiduronic acid [extracellular space] -> 17beta-estradiol 3-glucosiduronic acid [cytosol]
   Genes: 765111.3.1459_58.peg

195. beta-glucuronidase reaction product export estriol
   Estriol c [cytosol] -> Estriol c [extracellular space]

196. beta-glucuronidase reaction product export estrone
   Estrone cytosol [cytosol] -> Estrone cytosol [extracellular space]

197. Transport of Estrone-3-glucuronide
   estrone 3-glucosiduronic acid [extracellular space] -> estrone 3-glucosiduronic acid [cytosol]
   Genes: 765111.3.1459_58.peg

198. transport of D-Glucuronate Ezetimibe Glucuronide
   Ezetimibe Glucuronide [extracellular space] -> Ezetimibe Glucuronide [cytosol]
   Genes: 765111.3.1459_58.peg

199. beta-glucuronidase reaction product export Ezetimibe
   Ezetimibe [cytosol] -> Ezetimibe [extracellular space]

200. iron (II) transport via ABC system
   ATP [cytosol] + Fe2+ [extracellular space] + H2O [cytosol] -> ADP [cytosol] + Fe2+ [cytosol] + H+ [cytosol] + phosphate [cytosol]
   Genes: HMPREF9609_RS10145
   MetaNetX MNXR2211

201. iron (III) transport via ABC system, EC 3.6.3.30
   ATP [cytosol] + Fe3+ [extracellular space] + H2O [cytosol] -> ADP [cytosol] + Fe3+ [cytosol] + H+ [cytosol] + phosphate [cytosol]
   MetaNetX MNXR2227

202. iron (III) dicitrate transport via ABC system
   ATP [cytosol] + 2 Citrate [extracellular space] + Fe3+ [extracellular space] + H2O [cytosol] -> ADP [cytosol] + 2 Citrate [cytosol] + Fe3+ [cytosol] + H+ [cytosol] + phosphate [cytosol]
   Genes: HMPREF9609_RS10870 or HMPREF9609_RS01590
   MetaNetX MNXR2236

203. formate transport via diffusion
   Formate [extracellular space] <-> Formate [cytosol]

204. D-fructose transport via PEP:Pyr PTS
   D-Fructose [extracellular space] + Phosphoenolpyruvate [cytosol] -> D-Fructose 1-phosphate [cytosol] + Pyruvate [cytosol]
   Genes: unknown gene and (HMPREF9609_RS03785 or HMPREF9609_RS08425) and HMPREF9609_RS03785 and HMPREF9609_RS03785 and HMPREF9609_RS02840
   MetaNetX MNXR82881

205. transport of D-Glucuronate fluvstatin-glucuronide
   fluvstatin-glucuronide [extracellular space] -> fluvstatin-glucuronide [cytosol]
   Genes: 765111.3.1459_58.peg

206. transport of D-Glucuronate des-isopropyl-dihydro-fluvastatin-tetranor-glucuronide
   des-isopropyl-dihydro-fluvastatin-tetranor-glucuronide [extracellular space] -> des-isopropyl-dihydro-fluvastatin-tetranor-glucuronide [cytosol]
   Genes: 765111.3.1459_58.peg

207. beta-glucuronidase reaction product export des-isopropyl-dihydro-fluvastatin-tetranor
   des-isopropyl-dihydro-fluvastatin-tetranor [cytosol] -> des-isopropyl-dihydro-fluvastatin-tetranor [extracellular space]

208. beta-glucuronidase reaction product export fluvastatin
   fluvastatin [cytosol] -> fluvastatin [extracellular space]

209. Galactitol transport via PEP:Pyr PTS
   galactitol [extracellular space] + Phosphoenolpyruvate [cytosol] -> Galactitol 1-phosphate [cytosol] + Pyruvate [cytosol]
   Genes: (HMPREF9609_RS04400 or HMPREF9609_RS02770) and unknown gene and HMPREF9609_RS02765 and HMPREF9609_RS04395 and HMPREF9609_RS02840
   MetaNetX MNXR2532

210. D-galactose transport via ABC system, EC 3.6.3.17
   ATP [cytosol] + D-Galactose [extracellular space] + H2O [cytosol] -> ADP [cytosol] + D-Galactose [cytosol] + H+ [cytosol] + phosphate [cytosol]
   MetaNetX MNXR50923

211. Galactose Transport (Uniport)
   D-Galactose [extracellular space] <-> D-Galactose [cytosol]
   MetaNetX MNXR100025

212. D-Galactose Transport via Proton Symport
   D-Galactose [extracellular space] + 2 H+ [extracellular space] -> D-Galactose [cytosol] + 2 H+ [cytosol]
   Genes: HMPREF9609_RS05290

213. D-glucosamine transport via PEP:Pyr PTS
   D-Glucosamine [extracellular space] + Phosphoenolpyruvate [cytosol] -> D-Glucosamine 6-phosphate [cytosol] + Pyruvate [cytosol]
   Genes: HMPREF9609_RS02840 and unknown gene
   MetaNetX MNXR2545

214. Glycoaldehydye reversible transport
   glycolaldehyde [extracellular space] <-> glycolaldehyde [cytosol]
   MetaNetX MNXR2566

215. transport of D-Glucuronate glucuronide-conjugate of 3-methoxy-acetaminophen
   glucuronide-conjugate of 3-methoxy-acetaminophen [extracellular space] -> glucuronide-conjugate of 3-methoxy-acetaminophen [cytosol]
   Genes: 765111.3.1459_58.peg

216. glucuronate transport in via proton symport
   D-glucuronate [extracellular space] + H+ [extracellular space] <-> D-glucuronate [cytosol] + H+ [cytosol]
   MetaNetX MNXR2684

217. D-glucose transport via PEP:Pyr PTS
   D-glucose [extracellular space] + Phosphoenolpyruvate [cytosol] -> D-Glucose 6-phosphate [cytosol] + Pyruvate [cytosol]
   Genes: (HMPREF9609_RS03095 and unknown genes and HMPREF9609_RS03095 and HMPREF9609_RS02840 and unknown gene)
   MetaNetX MNXR93928

218. D-glucose transport in via proton symport
   D-glucose [extracellular space] + H+ [extracellular space] -> D-glucose [cytosol] + H+ [cytosol]
   Genes: HMPREF9609_RS05290
   MetaNetX MNXR93933

219. transport of D-Glucuronate Galantamine Glucuronide
   Galantamine Glucuronide [extracellular space] -> Galantamine Glucuronide [cytosol]
   Genes: 765111.3.1459_58.peg

220. beta-glucuronidase reaction product export Galantamine
   Galantamine [cytosol] -> Galantamine [extracellular space]

221. Glycyl-L-asparagine transport via ABC system
   ATP [cytosol] + Glycyl-L-asparagine [extracellular space] + H2O [cytosol] -> ADP [cytosol] + Glycyl-L-asparagine [cytosol] + H+ [cytosol] + phosphate [cytosol]
   Genes: HMPREF9609_RS09170 or (HMPREF9609_RS04990 or HMPREF9609_RS09175) or HMPREF9609_RS00760 or HMPREF9609_RS09190
   MetaNetX MNXR66738

222. Glycyl-L-aspartate transport via ABC system
   ATP [cytosol] + Glycyl-L-aspartate [extracellular space] + H2O [cytosol] -> ADP [cytosol] + Glycyl-L-aspartate [cytosol] + H+ [cytosol] + phosphate [cytosol]
   Genes: HMPREF9609_RS09170 or (HMPREF9609_RS04990 or HMPREF9609_RS09175) or HMPREF9609_RS00760 or HMPREF9609_RS09190
   MetaNetX MNXR66732

223. Glycine betaine transport via ABC system
   ATP [cytosol] + glycine betaine [extracellular space] + H2O [cytosol] -> ADP [cytosol] + glycine betaine [cytosol] + H+ [cytosol] + phosphate [cytosol]
   Genes: (HMPREF9609_RS02600 or HMPREF9609_RS00675) or HMPREF9609_RS02615 or HMPREF9609_RS02610
   MetaNetX MNXR2744

224. sn-Glycerol 3-phosphate transport via ABC system, EC 3.6.3.20
   ATP [cytosol] + Glycerol 3-phosphate [extracellular space] + H2O [cytosol] -> ADP [cytosol] + Glycerol 3-phosphate [cytosol] + H+ [cytosol] + phosphate [cytosol]
   Genes: HMPREF9609_RS02655
   MetaNetX MNXR2750

225. Gly-Cys ABC transporter
   ATP [cytosol] + Gly-Cys [extracellular space] + H2O [cytosol] -> ADP [cytosol] + Gly-Cys [cytosol] + H+ [cytosol] + phosphate [cytosol]
   Genes: HMPREF9609_RS09170 or (HMPREF9609_RS09175 or HMPREF9609_RS04990) or HMPREF9609_RS00760 or HMPREF9609_RS09190
   MetaNetX MNXR29608

226. Glycerol Transport via Channel
   Glycerol [cytosol] <-> Glycerol [extracellular space]
   Genes: HMPREF9609_RS04740
   MetaNetX MNXR100343

227. Glycyl-L-glutamine transport via ABC system
   ATP [cytosol] + Glycyl-L-glutamine [extracellular space] + H2O [cytosol] -> ADP [cytosol] + Glycyl-L-glutamine [cytosol] + H+ [cytosol] + phosphate [cytosol]
   Genes: HMPREF9609_RS09170 or (HMPREF9609_RS04990 or HMPREF9609_RS09175) or HMPREF9609_RS00760 or HMPREF9609_RS09190
   MetaNetX MNXR66739

228. Glycyl-L-glutamate transport via ABC system
   ATP [cytosol] + Glycyl-L-glutamate [extracellular space] + H2O [cytosol] -> ADP [cytosol] + Glycyl-L-glutamate [cytosol] + H+ [cytosol] + phosphate [cytosol]
   Genes: HMPREF9609_RS09170 or (HMPREF9609_RS04990 or HMPREF9609_RS09175) or HMPREF9609_RS00760 or HMPREF9609_RS09190
   MetaNetX MNXR66729

229. Transport of Glycylleucine by the Apical Pept1 Amino Acid Transporters
   Glycylleucine [extracellular space] + H+ [extracellular space] -> Glycylleucine [cytosol] + H+ [cytosol]
   Genes: HMPREF9609_RS09170 or (HMPREF9609_RS04990 or HMPREF9609_RS09175) or HMPREF9609_RS00760 or HMPREF9609_RS09190
   MetaNetX MNXR100350

230. Glycyl-L-methionine transport via ABC system
   ATP [cytosol] + Glycyl-L-methionine [extracellular space] + H2O [cytosol] -> ADP [cytosol] + Glycyl-L-methionine [cytosol] + H+ [cytosol] + phosphate [cytosol]
   Genes: HMPREF9609_RS09170 or (HMPREF9609_RS04990 or HMPREF9609_RS09175) or HMPREF9609_RS00760 or HMPREF9609_RS09190
   MetaNetX MNXR66730

231. Glycyl-L-phenylalanine transport via ABC system
   ATP [cytosol] + Glycylphenylalanine [extracellular space] + H2O [cytosol] -> ADP [cytosol] + Glycylphenylalanine [cytosol] + H+ [cytosol] + phosphate [cytosol]
   Genes: HMPREF9609_RS09170 or (HMPREF9609_RS09175 or HMPREF9609_RS04990) or HMPREF9609_RS00760 or HMPREF9609_RS09190
   MetaNetX MNXR29610

232. Glycyl-L-proline transport via ABC system
   ATP [cytosol] + Glycylproline [extracellular space] + H2O [cytosol] -> ADP [cytosol] + Glycylproline [cytosol] + H+ [cytosol] + phosphate [cytosol]
   Genes: HMPREF9609_RS09170 or (HMPREF9609_RS09175 or HMPREF9609_RS04990) or HMPREF9609_RS00760 or HMPREF9609_RS09190
   MetaNetX MNXR27780

233. Glycyl-L-tyrosine transport via ABC system
   ATP [cytosol] + Glycyl-L-tyrosine [extracellular space] + H2O [cytosol] -> ADP [cytosol] + Glycyl-L-tyrosine [cytosol] + H+ [cytosol] + phosphate [cytosol]
   Genes: HMPREF9609_RS09170 or (HMPREF9609_RS09175 or HMPREF9609_RS04990) or HMPREF9609_RS00760 or HMPREF9609_RS09190
   MetaNetX MNXR29611

234. Glycine Reversible Transport via Proton Symport
   Glycine [extracellular space] + H+ [extracellular space] <-> Glycine [cytosol] + H+ [cytosol]
   Genes: 765111.3.1411_7.peg or 765111.3.1412_7.peg or 765111.3.220_7.peg or 765111.3.2457_7.peg
   MetaNetX MNXR100368

235. transport of D-Glucuronate Gemfibrozil 1-O-Beta-Glucuronide
   Gemfibrozil 1-O-Beta-Glucuronide [extracellular space] -> Gemfibrozil 1-O-Beta-Glucuronide [cytosol]
   Genes: 765111.3.1459_58.peg

236. transport of D-Glucuronate M3 Glucuronide
   M3 Glucuronide [extracellular space] -> M3 Glucuronide [cytosol]
   Genes: 765111.3.1459_58.peg

237. beta-glucuronidase reaction product export Gemfibrozil M3 (Benzoic Acid Metabolite)
   Gemfibrozil M3 (Benzoic Acid Metabolite) [cytosol] -> Gemfibrozil M3 (Benzoic Acid Metabolite) [extracellular space]

238. transport of D-Glucuronate M2 Glucuronide
   M2 Glucuronide [extracellular space] -> M2 Glucuronide [cytosol]
   Genes: 765111.3.1459_58.peg

239. beta-glucuronidase reaction product export Gemfibrozil M2 (Benzyl Alcohol Metabolite)
   Gemfibrozil M2 (Benzyl Alcohol Metabolite) [cytosol] -> Gemfibrozil M2 (Benzyl Alcohol Metabolite) [extracellular space]

240. transport of D-Glucuronate M1 Glucuronide
   M1 Glucuronide [extracellular space] -> M1 Glucuronide [cytosol]
   Genes: 765111.3.1459_58.peg

241. beta-glucuronidase reaction product export Gemfibrozil M1 (4-Ring Hydroxylated Metabolite)
   Gemfibrozil M1 (4-Ring Hydroxylated Metabolite) [cytosol] -> Gemfibrozil M1 (4-Ring Hydroxylated Metabolite) [extracellular space]

242. beta-glucuronidase reaction product export Gemfibrozil
   Gemfibrozil [cytosol] -> Gemfibrozil [extracellular space]

243. transport of D-Glucuronate glucuronide-thiomethyl-acetaminophen conjugate
   glucuronide-thiomethyl-acetaminophen conjugate [extracellular space] -> glucuronide-thiomethyl-acetaminophen conjugate [cytosol]
   Genes: 765111.3.1459_58.peg

244. H2O Transport via Diffusion
   H2O [extracellular space] <-> H2O [cytosol]
   MetaNetX MNXR98641

245. Heme transport via ABC system, EC 3.6.3.41
   ATP [cytosol] + H2O [cytosol] + Protoheme [extracellular space] -> ADP [cytosol] + H+ [cytosol] + Protoheme [cytosol] + phosphate [cytosol]
   MetaNetX MNXR76153

246. Mercury (Hg+2) ABC transporter
   ATP [cytosol] + H2O [cytosol] + Hg2+ [cytosol] -> ADP [cytosol] + H+ [cytosol] + Hg2+ [extracellular space] + phosphate [cytosol]
   Genes: HMPREF9609_RS01745 or HMPREF9609_RS08470
   MetaNetX MNXR2956

247. Hydroxymethylpyrimidine transport via ABC
   4-Amino-5-hydroxymethyl-2-methylpyrimidine [extracellular space] + ATP [cytosol] + H2O [cytosol] -> 4-Amino-5-hydroxymethyl-2-methylpyrimidine [cytosol] + ADP [cytosol] + H+ [cytosol] + phosphate [cytosol]
   Genes: 765111.3.1647_26.peg or 765111.3.1648_29_28.peg or 765111.3.1648_29_28.peg

248. transport of D-Glucuronate Hesperetin 3 7-Diglucuronide
   Hesperetin 3,7-Diglucuronide [extracellular space] -> Hesperetin 3,7-Diglucuronide [cytosol]
   Genes: 765111.3.1459_58.peg

249. transport of D-Glucuronate Hesperetin 3-O-Glucuronide 7-Sulfate
   Hesperetin 3-O-Glucuronide 7-Sulfate [extracellular space] -> Hesperetin 3-O-Glucuronide 7-Sulfate [cytosol]
   Genes: 765111.3.1459_58.peg

250. beta-glucuronidase reaction product export Hesperetin 3-O-Sulfate
   Hesperetin 3-O-Sulfate [cytosol] -> Hesperetin 3-O-Sulfate [extracellular space]

251. transport of D-Glucuronate Hesperetin 7-O-Glucuronide 3-Sulfate
   Hesperetin 7-O-Glucuronide 3-Sulfate [extracellular space] -> Hesperetin 7-O-Glucuronide 3-Sulfate [cytosol]
   Genes: 765111.3.1459_58.peg

252. beta-glucuronidase reaction product export Hesperetin 7-O-Sulfate
   Hesperetin 7-O-Sulfate [cytosol] -> Hesperetin 7-O-Sulfate [extracellular space]

253. beta-glucuronidase reaction product export Hesperetin
   Hesperetin [cytosol] -> Hesperetin [extracellular space]

254. Hypoxanthine Transport
   Hypoxanthine [extracellular space] <-> Hypoxanthine [cytosol]
   Genes: HMPREF9609_RS02255
   MetaNetX MNXR100749

255. transport of D-Glucuronate ibuprofen acyl glucuronide
   ibuprofen acyl glucuronide [extracellular space] -> ibuprofen acyl glucuronide [cytosol]
   Genes: 765111.3.1459_58.peg

256. beta-glucuronidase reaction product export ibuprofen-S
   ibuprofen-S [cytosol] -> ibuprofen-S [extracellular space]

257. L-isoleucine reversible transport via proton symport
   H+ [extracellular space] + L-isoleucine [extracellular space] <-> H+ [cytosol] + L-isoleucine [cytosol]
   Genes: HMPREF9609_RS09765
   MetaNetX MNXR3095

258. Transport of L-Isoleucine  via Sodium Symport
   L-isoleucine [extracellular space] + Sodium [extracellular space] -> L-isoleucine [cytosol] + Sodium [cytosol]
   Genes: 765111.3.356_27.peg
   MetaNetX MNXR100823

259. transport of D-Glucuronate Indomethacin Glucuronide
   Indomethacin Glucuronide [extracellular space] -> Indomethacin Glucuronide [cytosol]
   Genes: 765111.3.1459_58.peg

260. beta-glucuronidase reaction product export Indomethacin
   Indomethacin [cytosol] -> Indomethacin [extracellular space]

261. Indole transport via proton symport, reversible
   H+ [extracellular space] + Indole [extracellular space] <-> H+ [cytosol] + Indole [cytosol]
   MetaNetX MNXR3104

262. Transport of Inositol via Proton Symport, EC 2.6.1.42
   H+ [extracellular space] + myo-inositol [extracellular space] <-> H+ [cytosol] + myo-inositol [cytosol]
   Genes: HMPREF9609_RS02325
   MetaNetX MNXR3112

263. transport of D-Glucuronate Indanyl Glucuronide M1
   Indanyl Glucuronide M1 [extracellular space] -> Indanyl Glucuronide M1 [cytosol]
   Genes: 765111.3.1459_58.peg

264. beta-glucuronidase reaction product export Indinavir
   Indinavir [cytosol] -> Indinavir [extracellular space]

265. transport of D-Glucuronate Isosorbide 5-Mononitrate 2-Beta-D-Glucuronide
   Isosorbide 5-Mononitrate 2-Beta-D-Glucuronide [extracellular space] -> Isosorbide 5-Mononitrate 2-Beta-D-Glucuronide [cytosol]
   Genes: 765111.3.1459_58.peg

266. beta-glucuronidase reaction product export Isosorbide 5-Mononitrate
   Isosorbide 5-Mononitrate [cytosol] -> Isosorbide 5-Mononitrate [extracellular space]

267. transport of D-Glucuronate Ketoprofen Glucuronide
   Ketoprofen Glucuronide [extracellular space] -> Ketoprofen Glucuronide [cytosol]
   Genes: 765111.3.1459_58.peg

268. beta-glucuronidase reaction product export Ketoprofen (2-(3-Benzoylphenyl)Propionic Acid)
   Ketoprofen (2-(3-Benzoylphenyl)Propionic Acid) [cytosol] -> Ketoprofen (2-(3-Benzoylphenyl)Propionic Acid) [extracellular space]

269. Lactulose transport via proton symport
   H+ [extracellular space] + Lactulose [extracellular space] <-> H+ [cytosol] + Lactulose [cytosol]

270. L-leucine reversible transport via proton symport
   H+ [extracellular space] + L-leucine [extracellular space] <-> H+ [cytosol] + L-leucine [cytosol]
   Genes: HMPREF9609_RS09765
   MetaNetX MNXR3223

271. Transport of L-Leucine via Sodium Symport
   L-leucine [extracellular space] + Sodium [extracellular space] -> L-leucine [cytosol] + Sodium [cytosol]
   Genes: 765111.3.356_27.peg
   MetaNetX MNXR101056

272. beta-glucuronidase reaction product export Losartan-E3174/ losartan-M6
   Losartan-E3174/ losartan-M6 [cytosol] -> Losartan-E3174/ losartan-M6 [extracellular space]

273. transport of D-Glucuronate Losartan-N1-glucuronide
   Losartan-N1-glucuronide [extracellular space] -> Losartan-N1-glucuronide [cytosol]
   Genes: 765111.3.1459_58.peg

274. transport of D-Glucuronate Losartan-M4 (glucuronide derivative)
   Losartan-M4 (glucuronide derivative) [extracellular space] -> Losartan-M4 (glucuronide derivative) [cytosol]
   Genes: 765111.3.1459_58.peg

275. transport of D-Glucuronate Losartan-N2-glucuronide / Losartan-M7
   Losartan-N2-glucuronide / Losartan-M7 [extracellular space] -> Losartan-N2-glucuronide / Losartan-M7 [cytosol]
   Genes: 765111.3.1459_58.peg

276. beta-glucuronidase reaction product export Losartan
   Losartan [cytosol] -> Losartan [extracellular space]

277. L-Lactate Reversible Transport via Proton Symport
   H+ [extracellular space] + L-lactate [extracellular space] <-> H+ [cytosol] + L-lactate [cytosol]
   Genes: HMPREF9609_RS03665
   MetaNetX MNXR101277

278. maltohexaose transport via ABC system
   ATP [cytosol] + H2O [cytosol] + Maltohexaose [extracellular space] -> ADP [cytosol] + H+ [cytosol] + Maltohexaose [cytosol] + phosphate [cytosol]
   Genes: (HMPREF9609_RS07680 or HMPREF9609_RS00325) or (HMPREF9609_RS07685 or HMPREF9609_RS00320 or HMPREF9609_RS02630) or (HMPREF9609_RS07675 or HMPREF9609_RS00330)
   MetaNetX MNXR55687

279. Maltotriose transport via ABC system, EC 3.6.3
   ATP [cytosol] + H2O [cytosol] + maltotriose [extracellular space] -> ADP [cytosol] + H+ [cytosol] + maltotriose [cytosol] + phosphate [cytosol]
   Genes: unknown gene and (HMPREF9609_RS07685 or HMPREF9609_RS02630 or HMPREF9609_RS00320) and (HMPREF9609_RS07680 or HMPREF9609_RS00325) and (HMPREF9609_RS07675 or HMPREF9609_RS00330)
   MetaNetX MNXR55689

280. maltose transport via ABC system, EC 3.6.3.19
   ATP [cytosol] + H2O [cytosol] + Maltose [extracellular space] -> ADP [cytosol] + H+ [cytosol] + Maltose [cytosol] + phosphate [cytosol]
   Genes: (HMPREF9609_RS07680 or HMPREF9609_RS00325) and (HMPREF9609_RS02630 or HMPREF9609_RS00320 or HMPREF9609_RS07685) and (HMPREF9609_RS00330 or HMPREF9609_RS07675)
   MetaNetX MNXR3403

281. maltose transport via PEP:Pyr PTS
   Maltose [extracellular space] + Phosphoenolpyruvate [cytosol] -> Maltose 6-phosphate [cytosol] + Pyruvate [cytosol]
   Genes: unknown gene and HMPREF9609_RS02840 and unknown genes
   MetaNetX MNXR3404

282. mannose transport via ABC transporter
   ATP [cytosol] + H2O [cytosol] + D-Mannose [extracellular space] -> ADP [cytosol] + H+ [cytosol] + D-Mannose [cytosol] + phosphate [cytosol]

283. D-mannose transport via PEP:Pyr PTS
   D-Mannose [extracellular space] + Phosphoenolpyruvate [cytosol] -> D-Mannose 6-phosphate [cytosol] + Pyruvate [cytosol]
   Genes: unknown gene and HMPREF9609_RS08430 and HMPREF9609_RS08430 and HMPREF9609_RS08430 and HMPREF9609_RS02840
   MetaNetX MNXR3429

284. transport of D-Glucuronate Midazolam-glucuronide
   Midazolam-Glucuronide [extracellular space] -> Midazolam-Glucuronide [cytosol]
   Genes: 765111.3.1459_58.peg

285. transport of D-Glucuronate Midazolam Glucuronide
   Midazolam Glucuronide [extracellular space] -> Midazolam Glucuronide [cytosol]
   Genes: 765111.3.1459_58.peg

286. beta-glucuronidase reaction product export Midazolam
   Midazolam [cytosol] -> Midazolam [extracellular space]

287. L-methionyl-L-alanine transport via ABC system
   ATP [cytosol] + H2O [cytosol] + L-methionyl-L-alanine [extracellular space] -> ADP [cytosol] + H+ [cytosol] + L-methionyl-L-alanine [cytosol] + phosphate [cytosol]
   Genes: HMPREF9609_RS09170 or (HMPREF9609_RS09175 or HMPREF9609_RS04990) or HMPREF9609_RS00760 or HMPREF9609_RS09190
   MetaNetX MNXR79907

288. D-methionine transport via ABC system
   ATP [cytosol] + H2O [cytosol] + D-Methionine [extracellular space] -> ADP [cytosol] + H+ [cytosol] + D-Methionine [cytosol] + phosphate [cytosol]
   Genes: HMPREF9609_RS10770 and unknown gene and (WP_002515988.1 or HMPREF9609_RS10760)
   MetaNetX MNXR3489

289. L-methionine S-oxide transport via ABC system
   ATP [cytosol] + H2O [cytosol] + L-Methionine Sulfoxide [extracellular space] -> ADP [cytosol] + H+ [cytosol] + L-Methionine Sulfoxide [cytosol] + phosphate [cytosol]
   Genes: (WP_002515988.1 or HMPREF9609_RS10760) and HMPREF9609_RS10770 and unknown gene
   MetaNetX MNXR3496

290. L-methionine R-oxide transport via ABC system
   ATP [cytosol] + H2O [cytosol] + L-methionine-R-sulfoxide [extracellular space] -> ADP [cytosol] + H+ [cytosol] + L-methionine-R-sulfoxide [cytosol] + phosphate [cytosol]
   Genes: (WP_002515988.1 or HMPREF9609_RS10760) and HMPREF9609_RS10770 and unknown gene
   MetaNetX MNXR27805

291. L-methionine transport via ABC system
   ATP [cytosol] + H2O [cytosol] + L-methionine [extracellular space] -> ADP [cytosol] + H+ [cytosol] + L-methionine [cytosol] + phosphate [cytosol]
   Genes: 765111.3.136_24.peg or 765111.3.137_23.peg or 765111.3.138_25.peg
   MetaNetX MNXR3503

292. transport of D-Glucuronate Misonidazole Glucuronide
   Misonidazole Glucuronide [extracellular space] -> Misonidazole Glucuronide [cytosol]
   Genes: 765111.3.1459_58.peg

293. beta-glucuronidase reaction product export Misonidazole
   Misonidazole [cytosol] -> Misonidazole [extracellular space]

294. Menaquinone Secretion/ Uptake (Menaquinone 8)
   Menaquinone 8 [cytosol] <-> Menaquinone 8 [extracellular space]

295. mannitol transport via PEP:Pyr PTS
   D-Mannitol [extracellular space] + Phosphoenolpyruvate [cytosol] -> D-Mannitol 1-phosphate [cytosol] + Pyruvate [cytosol]
   Genes: unknown genes and HMPREF9609_RS02840 and unknown gene
   MetaNetX MNXR38088

296. manganese transport in via proton symport
   H+ [extracellular space] + Mn2+ [extracellular space] -> H+ [cytosol] + Mn2+ [cytosol]
   Genes: HMPREF9609_RS09745
   MetaNetX MNXR69476

297. transport of D-Glucuronate Morphine 3-Glucuronide
   Morphine 3-Glucuronide [extracellular space] -> Morphine 3-Glucuronide [cytosol]
   Genes: 765111.3.1459_58.peg

298. transport of D-Glucuronate Morphine 6-Glucuronide
   Morphine 6-Glucuronide [extracellular space] -> Morphine 6-Glucuronide [cytosol]
   Genes: 765111.3.1459_58.peg

299. beta-glucuronidase reaction product export Morphine
   Morphine [cytosol] -> Morphine [extracellular space]

300. transport of D-Glucuronate Metronidazole Beta-D-Glucuronide
   Metronidazole Beta-D-Glucuronide [extracellular space] -> Metronidazole Beta-D-Glucuronide [cytosol]
   Genes: 765111.3.1459_58.peg

Subsystem: Transport, extracellular